chlorophyll cycle in Phaeodactylum tricornutum
Subsystem of 16bestgem Phaeodactylum tricornutum, a genome-scale metabolic model of Phaeodactylum tricornutum. It holds 4 reactions and 2 genes.

- chlorophyllide b + phytyl diphosphate + 2 H+ -> chlorophyll b + diphosphate in the cytosol. RXN-7674, encoded by PHATRDRAFT_46085.
- chlorophyll b + NAD(P)H -> 71-hydroxychlorophyll a + NAD(P)+ in the cytosol. 7(1)-hydroxychlorophyll-a:NAD+ oxidoreductase, encoded by PHATRDRAFT_44908.
- 71-hydroxychlorophyllide a + dioxygen + NADPH + H+ -> 71-dihydroxychlorophyllide a + H2O + NADP+ in the cytosol. rxn11738, encoded by PHATRDRAFT_44908.
- chlorophyllide a + phytyl diphosphate + H+ <-> chlorophyll a + diphosphate in the cytosol. chlorophyllide-a:phytyl-diphosphate phytyltransferase, encoded by PHATRDRAFT_46085.